A KEGG organism pathway
Organism: Gossypium arboreum (tree cotton) (Eukaryotes > Plants > Eudicots > Mallow family)
Derived from the reference map by orthology, which does not show that the pathway is active here.

## Reaction sequence 1
(1) Sulfate => Adenylyl sulfate. ATP + Sulfate <=> Diphosphate + Adenylyl sulfate (R00529, EC 2.7.7.4). Catalysed by 3'-phosphoadenosine 5'-phosphosulfate synthase: 108474573, 108486607, 108489957.
(2) Adenylyl sulfate => Sulfite. AMP + Sulfite + Glutathione disulfide <=> Adenylyl sulfate + 2 Glutathione (R05717, EC 1.8.4.9). Catalysed by adenylyl-sulfate reductase (glutathione): 108452964, 108486674.
(3) Sulfite => Hydrogen sulfide. Hydrogen sulfide + 6 Oxidized ferredoxin + 3 H2O <=> Sulfite + 6 Reduced ferredoxin + 6 H+ (R00859, EC 1.8.7.1). Catalysed by sulfite reductase (ferredoxin): 108450396, 108453588.

## Further reactions
  Adenylyl sulfate => 3'-Phosphoadenylyl sulfate. ATP + Adenylyl sulfate <=> ADP + 3'-Phosphoadenylyl sulfate (R00509, EC 2.7.1.25). Catalysed by adenylylsulfate kinase: 108461303, 108467835, 108470928, 108473217, 108477102; 3'-phosphoadenosine 5'-phosphosulfate synthase: 108474573, 108486607, 108489957.
  Hydrogen sulfide => L-Cysteine. O-Acetyl-L-serine + Hydrogen sulfide <=> L-Cysteine + Acetate (R00897, EC 2.5.1.47). Catalysed by cysteine synthase: 108453999, 108456754, 108461273, 108463981, 108464016, 108470187, 108489559; L-3-cyanoalanine synthase/ cysteine synthase: 108473707, 108473708.

The pathway described above: Sulfur cycle - Gossypium arboreum (tree cotton)
KEGG pathway gab01320
Class: Pathway map

Sulfur is one of the six most common chemical elements CHNOPS that constitute living organisms. This map shows a biogeochemical cycle of sulfur compounds and how different microorganisms are responsible for chemical transformations under different environments including atmospheric, hydrospheric and lithospheric environments. Details of chemical reactions and responsible enzymes are shown in map00920 for Sulfur metabolism. Here chemical transformations are represented by KEGG modules, including sulfur reduction from elemental sulfur to hydrogen sulfide by sulfur-reducing bacteria and archaea, sulfide oxidation from hydrogen sulfide to elemental sulfur by sulfur-oxidizing phototrophs, sulfur oxidataion from thiosulfate to sulfate by sulfur-oxidizing chemotrophs, dissimilatory sulfate reduction by sulfate-reducing bacteria and archaea, and assimilatory sulfate reduction by both prokaryotes and eukaryotes excluding animals.

## Modules complete in this genome
  Cysteine biosynthesis, serine => cysteine (M00021)
  Assimilatory sulfate reduction, plants, sulfate => H2S (M00987)
